# Sulfur relay system - Mycoplasma mycoides subsp. capri LC 95010
KEGG pathway mml04122
Organism: Mycoplasma mycoides subsp. capri LC 95010 (Prokaryotes > Bacteria > Mycoplasmatota > Mycoplasma)
Derived from the reference map by orthology, which does not show that the pathway is active here.
Class: Genetic Information Processing > Folding, sorting and degradation

## Genes
- trmU (MLC_4240): tRNA(5 methylaminomethyl 2 thiouridylate) methyltransferase [K00566; EC 2.8.1.13]
- thiI (MLC_2580): Thiamin biosynthesis protein [K03151; EC 2.8.1.4]
